Cell wall biosynthesis in Blautia torques ERR1204060
Subsystem of AGORA2 Blautia torques ERR1204060, a genome-scale metabolic model of Blautia torques ERR1204060, version 2.01. It holds 28 reactions and 17 genes.

reaction | equation | compartment | EC | gene rule | PMID
CDP-glycerol polyglycerophosphate glycerophosphotransferase | N-Acetyl-beta-D-mannosaminyl-1,4-N-acetyl-D- glucosaminyldiphosphoundecaprenol + 45 CDPglycerol ⇌ 45 CMP + 45 H+ + Prenol-45n teichoic acid | cytosol | - | - | -
D-alanine-polyphosphoribitol ligase | 45 D-alanine + 45 ATP + Prenol-45n teichoic acid → 45 AMP + 45 H2O + 45 Diphosphate + Prenol-45n teichoic acid-alanine substituted | cytosol | - | - | -
Teichoic acid D-alanine substituted export | Peptidoglycan polymer (n-1 subunits) + Prenol-45n teichoic acid-alanine substituted ⇌ glycerol teichoic acid (n=45), linked, D-ala substituted + Undecaprenyl phosphate | cytosol | - | unknown gene and ERR1204060.contigs.RAST.CDS.1162 | -
UDP-N-acetylglucosamine:undecaprenylphosphate N-acetylglucosamine -1-phosphate transferase | UDP-N-acetyl-alpha-D-glucosamine(2-) + Undecaprenyl phosphate → UMP + Undecaprenyl diphospho N-acetyl-glucosamine | cytosol | 2.7.8.33 | - | -
Minor teichoic acid synthesis (n=30) | H2O + 30 UDP-N-acetyl-D-galactosamine(2-) + 30 UDPglucose ⇌ minor teichoic acid (acetylgalactosamine glucose phosphate, n=30) + 30 UDP + 30 UMP | cytosol | - | - | -
phospho-N-acetylmuramoyl-pentapeptide-transferase (gamma-glutamate) | UDP-N-acetylmuramoyl-L-alanyl-gamma-D-glutamyl-L-lysyl-D-alanyl-D-alanine + Undecaprenyl phosphate → Undecaprenyl-diphospho-N-acetylmuramoyl-L-alanyl-gamma-D-glutamyl-L-lysyl-D-alanyl-D-alanine + UMP | cytosol | 2.7.8.13 | ERR1204060.contigs.RAST.CDS.1133 | -
UDP-N-acetylglucosamine-N-acetylmuramyl-(pentapeptide)pyrophosphoryl-undecaprenol N-acetylglucosamine transferase | Undecaprenyl-diphospho-N-acetylmuramoyl-L-alanyl-gamma-D-glutamyl-L-lysyl-D-alanyl-D-alanine + UDP-N-acetyl-alpha-D-glucosamine(2-) → H+ + Undecaprenyl-diphospho-N-acetylmuramoyl-(N-acetylglucosamine)-L-alanyl-gamma-D-glutamyl-L-lysyl-D-alanyl-D-alanine + UDP | cytosol | 2.4.1.227 | ERR1204060.contigs.RAST.CDS.1707 | -
glutamine synthetase (uaaGgla) | ATP + Ammonium + Undecaprenyl-diphospho-N-acetylmuramoyl-(N-acetylglucosamine)-L-alanyl-gamma-D-glutamyl-L-lysyl-D-alanyl-D-alanine → ADP + H+ + phosphate + Undecaprenyl-diphospho-N-acetylmuramoyl-(N-acetylglucosamine)-L-alanyl-D-isoglutaminyl-L-lysyl-D-alanyl-D-alanine | cytosol | 6.3.1.2 | ERR1204060.contigs.RAST.CDS.1931 | -
phospho-N-acetylmuramoyl-pentapeptide-transferase (meso-2,6-diaminopimelate) | Undecaprenyl phosphate + UDP-N-acetylmuramoyl-L-alanyl-D-glutamyl-meso-2,6-diaminopimeloyl-D-alanyl-D-alanine → Undecaprenyl-diphospho-N-acetylmuramoyl-L-alanyl-D-glutamyl-meso-2,6-diaminopimeloyl-D-alanyl-D-alanine + UMP | cytosol | 2.7.8.13 | ERR1204060.contigs.RAST.CDS.1133 | -
UDP-N-acetylglucosamine-N-acetylmuramyl-(pentapeptide)pyrophosphoryl-undecaprenol N-acetylglucosamine transferase | UDP-N-acetyl-alpha-D-glucosamine(2-) + Undecaprenyl-diphospho-N-acetylmuramoyl-L-alanyl-D-glutamyl-meso-2,6-diaminopimeloyl-D-alanyl-D-alanine → H+ + Undecaprenyl-diphospho-N-acetylmuramoyl-(N-acetylglucosamine)-L-ala-D-glu-meso-2,6-diaminopimeloyl-D-ala-D-ala + UDP | cytosol | 2.4.1.227 | ERR1204060.contigs.RAST.CDS.1707 | -
glutamine synthetase (uaagmda) | ATP + Ammonium + Undecaprenyl-diphospho-N-acetylmuramoyl-(N-acetylglucosamine)-L-ala-D-glu-meso-2,6-diaminopimeloyl-D-ala-D-ala → ADP + H+ + phosphate + Undecaprenyl-diphospho-N-acetylmuramoyl-(N-acetylglucosamine)-L-alanyl-D-glutaminyl-meso-2,6-diaminopimeloyl-D-alanyl-D-alanine | cytosol | 6.3.1.2 | ERR1204060.contigs.RAST.CDS.1931 | -
Peptidoglycan subunit synthesis | Peptidoglycan polymer (n-1 subunits) + H+ + Undecaprenyl-diphospho-N-acetylmuramoyl-(N-acetylglucosamine)-L-ala-D-glu-meso-2,6-diaminopimeloyl-D-ala-D-ala → Peptidoglycan polymer (n subunits) + CO2 + Undecaprenyl diphosphate | cytosol | - | ERR1204060.contigs.RAST.CDS.266 or ERR1204060.contigs.RAST.CDS.819 | -
undecaprenyl-diphosphatase | H2O + Undecaprenyl diphosphate → H+ + phosphate + Undecaprenyl phosphate | cytosol | 3.6.1.27 | ERR1204060.contigs.RAST.CDS.532 | -
Teichoic acid glucose substituted export | Peptidoglycan polymer (n-1 subunits) + Prenol-45n teichoic acid-glucose substituted ⇌ glycerol teichoic acid (n=45), linked, glucose substituted + Undecaprenyl phosphate | cytosol | - | ERR1204060.contigs.RAST.CDS.1162 and unknown gene | -
Teichoic acid unsubstituted export | Peptidoglycan polymer (n-1 subunits) + Prenol-45n teichoic acid ⇌ glycerol teichoic acid (n=45), linked, unsubstituted + Undecaprenyl phosphate | cytosol | - | ERR1204060.contigs.RAST.CDS.1162 and unknown gene | -
Polyglycerol-phosphate alpha-glucosyltransferase | Prenol-45n teichoic acid + 45 UDPglucose ⇌ 45 H+ + Prenol-45n teichoic acid-glucose substituted + 45 UDP | cytosol | - | - | -
glucosamine-1-phosphate N-acetyltransferase | Acetyl-CoA + D-Glucosamine 1-phosphate → N-Acetyl-D-glucosamine 1-phosphate + CoA + H+ | cytosol | 2.3.1.157 | unknown gene and ERR1204060.contigs.RAST.CDS.2620 | -
glutamine synthetase (uaaAgld) | ATP + Ammonium + Undecaprenyl-diphospho-N-acetylmuramoyl-(N-acetylglucosamine)-L-alanyl-D-glutamyl-L-lysyl-D-alanyl-D-alanine → ADP + H+ + phosphate + Undecaprenyl-diphospho-N-acetylmuramoyl-(N-acetylglucosamine)-L-alanyl-D-glutaminyl-L-lysyl-D-alanyl-D-alanine | cytosol | 6.3.1.2 | ERR1204060.contigs.RAST.CDS.1931 | -
Hexadecanoyl(palmitoyl)-glycerol-3-phosphate O-acyltransferase | Glycerol 3-phosphate + fa6coa,Iso-C16:0 CoA Isohexadecanoyl-CoA ⇌ 1-hexadecanoyl-sn-glycerol 3-phosphate + CoA | cytosol | - | ERR1204060.contigs.RAST.CDS.487 and ERR1204060.contigs.RAST.CDS.467 | -
phosphoglucosamine mutase | D-Glucosamine 1-phosphate ⇌ D-Glucosamine 6-phosphate | cytosol | 5.4.2.10 | ERR1204060.contigs.RAST.CDS.2048 or ERR1204060.contigs.RAST.CDS.2728 | -
Stearoyl-glycerol-3-phosphate O-acyltransferase | Glycerol 3-phosphate + Stearoyl-CoA (n-C18:0CoA) → 1-octadecanoyl-sn-glycerol 3-phosphate + CoA | cytosol | - | ERR1204060.contigs.RAST.CDS.487 and ERR1204060.contigs.RAST.CDS.467 | -
Tetradecanoyl-CoA(myristoyl)-glycerol-3-phosphate O-acyltransferase | Glycerol 3-phosphate + Tetradecanoyl-CoA (n-C14:0CoA) ⇌ 1-tetradecanoyl-sn-glycerol 3-phosphate + CoA | cytosol | - | ERR1204060.contigs.RAST.CDS.487 and ERR1204060.contigs.RAST.CDS.467 | -
UDP-N-acetylenolpyruvoylglucosamine reductase | H+ + NADPH + UDP-N-acetyl-3-O-(1-carboxyvinyl)-D-glucosamine → NADP+ + UDP-N-acetylmuramate | cytosol | 1.1.1.158 | ERR1204060.contigs.RAST.CDS.720 | -
UDP-N-acetylmuramoyl-L-alanine synthetase | L-alanine + ATP + UDP-N-acetylmuramate → ADP + H+ + phosphate + UDP-N-acetylmuramoyl-L-alanine | cytosol | 6.3.2.8 | ERR1204060.contigs.RAST.CDS.1497 | -
UDP-N-acetylmuramoyl-L-alanyl-D-glutamate synthetase | ATP + D-Glutamate + UDP-N-acetylmuramoyl-L-alanine → ADP + H+ + phosphate + UDP-N-acetylmuramoyl-L-alanyl-D-glutamate | cytosol | 6.3.2.9 | ERR1204060.contigs.RAST.CDS.1132 | -
UDP-N-acetylmuramoyl-L-alanyl-D-glutamyl-meso-2,6-diaminopimelate synthetase | meso-2,6-Diaminoheptanedioate + ATP + UDP-N-acetylmuramoyl-L-alanyl-D-glutamate → ADP + H+ + phosphate + UDP-N-acetylmuramoyl-L-alanyl-D-gamma-glutamyl-meso-2,6-diaminopimelate | cytosol | 6.3.2.13 | ERR1204060.contigs.RAST.CDS.72 | -
UDP-N-acetylmuramoyl-L-alanyl-D-glutamyl-meso-2,6-diaminopimeloyl-D-alanyl-D-alanine synthetase | D-Alanyl-D-alanine + ATP + UDP-N-acetylmuramoyl-L-alanyl-D-gamma-glutamyl-meso-2,6-diaminopimelate → ADP + H+ + phosphate + UDP-N-acetylmuramoyl-L-alanyl-D-glutamyl-meso-2,6-diaminopimeloyl-D-alanyl-D-alanine | cytosol | 6.3.2.15 | - | -
Undecaprenyl diphosphate synthase | Farnesyl diphosphate + 8 Isopentenyl diphosphate → 8 Diphosphate + Undecaprenyl diphosphate | cytosol | 2.5.1.31 | ERR1204060.contigs.RAST.CDS.2000 | -